filtered-Reactions.tbl (DriesClose/Validation-PaRMMoSaHN): molybdenum cofactor biosynthesis
Organism: an organism or community that the file does not name
3 reactions and 25 genes.

1. ATP phosphohydrolase (protein-secreting) (rxn00062_c0), EC 7.1.2.2, 3.6.3.14
   H2O + ATP → Phosphate + H+ + ADP  (cytosol)
   Genes: (MAHDIM_10025 and MAHDIM_10035) or MAHDIM_01930 or MAHDIM_01935 or MAHDIM_02195 or MAHDIM_02200 or MAHDIM_04295 or MAHDIM_04320 or MAHDIM_05785 or MAHDIM_05940 or MAHDIM_07255 or MAHDIM_07260 or MAHDIM_09680 or MAHDIM_09685 or MAHDIM_10005 or MAHDIM_10190

2. ABC-type manganese permease complex (rxn05149_c0), EC 3.6.3.35, 3.A.1.15.-, 7.2.2.c
   H2O [cytosol] + ATP [cytosol] + Mn2+ [extracellular space] → Phosphate [cytosol] + H+ [cytosol] + ADP [cytosol] + Mn2+ [cytosol]
   Genes: MAHDIM_00180 or MAHDIM_02185 or MAHDIM_07500 or MAHDIM_07505 or MAHDIM_07510 or MAHDIM_07740 or MAHDIM_12460

3. ATP phosphohydrolase (molybdate-importing) (rxn05619_c0), EC 3.6.3.29, 3.A.1.8.-
   H2O [cytosol] + ATP [cytosol] + Molybdate [extracellular space] → Phosphate [cytosol] + H+ [cytosol] + ADP [cytosol] + Molybdate [cytosol]
   Genes: MAHDIM_02285 or MAHDIM_06625

Genes: MAHDIM_10025, MAHDIM_10035, MAHDIM_01930, MAHDIM_01935, MAHDIM_02195, MAHDIM_02200, MAHDIM_04295, MAHDIM_04320, MAHDIM_05785, MAHDIM_05940, MAHDIM_07255, MAHDIM_07260, MAHDIM_09680, MAHDIM_09685, MAHDIM_10005, MAHDIM_10190, MAHDIM_00180, MAHDIM_02185, MAHDIM_07500, MAHDIM_07505, MAHDIM_07510, MAHDIM_07740, MAHDIM_12460, MAHDIM_02285, MAHDIM_06625